One subsystem of OcolligataOC4 (maureencarey/paradigm), a genome-scale metabolic model of an organism or community that the file does not name: 6 reactions and 5 genes.
The model file names no subsystems; reactions are grouped by the subsystem or pathway that their identifiers have in BiGG, VMH, KEGG or MetaCyc, so a group may be only a fragment of its pathway.

1. CTP synthase (glutamine), EC 6.3.4.2
   ATP + L-Glutamine + H2O + UTP → ADP + CTP + L-Glutamate + 2 H+ + Phosphate  (cytoplasm)
   Genes: M896_120320-t26_1-p1

2. Guanylate kinase  GMPdATP, EC 2.7.4.8
   DATP + GMP → DADP + GDP  (cytoplasm)
   Genes: M896_011150-t26_1-p1

3. YUMP synthetase
   Alpha-D-Ribose 5-phosphate + Uracil → H2O + Pseudouridine 5 phosphate C9H11N2O9P  (cytoplasm)
   Genes: M896_011500-t26_1-p1 or M896_041330-t26_1-p1 or M896_121490-t26_1-p1

4. GMP reductase, EC 1.7.1.7
   GMP + 2 H+ + NADPH → IMP + NADP+ + Ammonium  (cytoplasm)

5. Adenylosuccinate synthase, EC 6.3.4.4
   L-Aspartate + GTP + IMP → N6-(1,2-Dicarboxyethyl)-AMP + GDP + 2 H+ + Phosphate  (cytoplasm)

6. Adenylsuccinate lyase, EC 4.3.2.2
   N6-(1,2-Dicarboxyethyl)-AMP ⇌ AMP + Fumarate  (cytoplasm)

Subsystem: Purine and Pyrimidine Biosynthesis